Aminobenzoate degradation in Escherichia coli KTE36
Subsystem of AGORA2 Escherichia coli KTE36, a genome-scale metabolic model of Escherichia coli KTE36, version 2.01. It holds 4 reactions and 7 genes.

- 4-hydroxybenzoate + proton ⇌ Carbon dioxide + Phenol in the cytosol. 4 hydroxybenzoate carboxy lyase phenol forming, encoded by WP_000934926.1 or WG3_RS24465.
- 4-nitrophenyl phosphate(2-) + Water → proton + hydrogenphosphate + 4-Hydroxynitrobenzene, p-Nitrophenol in the cytosol. 4-Nitrophenyl phosphate phosphohydrolase (EC 3.1.3.1, 3.1.3.2, 3.1.3.41), encoded by (WG3_RS15960 or WP_000814389.1) or WP_000114248.1.
- anthranilate + ATP ⇌ N-Adenylylanthranilate + Diphosphate in the cytosol. ATP:anthranilate N-adenylyltransferase, encoded by WG3_RS22595.
- Benzamide + Water → benzoate + Ammonium in the cytosol. Acylamide aminohydrolase (EC 3.5.1.4), encoded by WG3_RS16735.

Genes: WP_000934926.1, WG3_RS24465, WG3_RS15960, WP_000814389.1, WP_000114248.1, WG3_RS22595, WG3_RS16735